One subsystem of P1_B8 (Mvgnu/glyclact), a genome-scale metabolic model of an organism or community that the file does not name: 15 reactions and 18 genes.
The model file names no subsystems; reactions are grouped by the subsystem or pathway that their identifiers have in BiGG, VMH, KEGG or MetaCyc, so a group may be only a fragment of its pathway.

- D-Glucose 6-phosphate + NADP+ ⇌ 6-phospho-D-glucono-1,5-lactone + H+ + NADPH in the cytosol. Glucose 6-phosphate dehydrogenase (EC 1.1.1.363, 1.1.1.49), encoded by MOOJMJEB_04481. Rhea 15841, 15842; KEGG R00835; MetaNetX MNXR99907.
- 6-phospho-D-glucono-1,5-lactone + H2O → 6-Phospho-D-gluconate + H+ in the cytosol. 6-phosphogluconolactonase (EC 3.1.1.31), encoded by MOOJMJEB_05958. Rhea 12556, 12557; KEGG R02035; MetaNetX MNXR102539.
- 6-Phospho-D-gluconate → 2-Dehydro-3-deoxy-D-gluconate 6-phosphate + H2O in the cytosol. 6-phosphogluconate dehydratase (EC 4.2.1.12), no gene assigned. Rhea 17277, 17278; KEGG R02036; MetaNetX MNXR97898.
- 2-Dehydro-3-deoxy-D-gluconate 6-phosphate → Glyceraldehyde 3-phosphate + Pyruvate in the cytosol. 2-dehydro-3-deoxy-phosphogluconate aldolase (EC 4.1.2.14, 4.1.2.55), encoded by MOOJMJEB_03827. Rhea 17089, 17090; KEGG R05605; MetaNetX MNXR97897.
- Glyceraldehyde 3-phosphate + Sedoheptulose 7-phosphate ⇌ D-Erythrose 4-phosphate + D-Fructose 6-phosphate in the cytosol. Transaldolase (EC 2.2.1.2), encoded by MOOJMJEB_00518 or MOOJMJEB_03143 or MOOJMJEB_04517. Rhea 17053, 17054; KEGG R01827; MetaNetX MNXR104715.
- Sedoheptulose 1,7-bisphosphate ⇌ Dihydroxyacetone phosphate + D-Erythrose 4-phosphate in the cytosol. Sedoheptulose 1,7-bisphosphate D-glyceraldehyde-3-phosphate-lyase (EC 4.1.2.13), no gene assigned. Rhea 30167, 30168; KEGG R01829; MetaNetX MNXR99461.
- D-Erythrose 4-phosphate + D-Xylulose 5-phosphate ⇌ D-Fructose 6-phosphate + Glyceraldehyde 3-phosphate in the cytosol. Transketolase (EC 2.2.1.1), encoded by MOOJMJEB_00804 or MOOJMJEB_00805 or MOOJMJEB_02692 or MOOJMJEB_03513 or (MOOJMJEB_00804 and MOOJMJEB_00805). Rhea 27626, 27627; KEGG R01830; MetaNetX MNXR104869.
- Alpha-D-Ribose 5-phosphate + D-Xylulose 5-phosphate ⇌ Glyceraldehyde 3-phosphate + Sedoheptulose 7-phosphate in the cytosol. Transketolase (EC 2.2.1.1), encoded by MOOJMJEB_00804 or MOOJMJEB_00805 or MOOJMJEB_02692 or MOOJMJEB_03513 or (MOOJMJEB_00804 and MOOJMJEB_00805). MetaNetX MNXR104868.
- ATP + Sedoheptulose 7-phosphate → ADP + H+ + Sedoheptulose 1,7-bisphosphate in the cytosol. Phosphofructokinase (s7p) (EC 2.7.1.11), encoded by MOOJMJEB_00800. Rhea 31443, 31444; KEGG R01843; MetaNetX MNXR102510.
- 6-Phospho-D-gluconate + NADP+ → CO2 + NADPH + D-Ribulose 5-phosphate in the cytosol. Phosphogluconate dehydrogenase (EC 1.1.1.351, 1.1.1.44), encoded by MOOJMJEB_01733 or MOOJMJEB_04480. Rhea 10116, 10117; KEGG R01528; MetaNetX MNXR100389.
- D-Ribulose 5-phosphate ⇌ D-Xylulose 5-phosphate in the cytosol. Ribulose 5-phosphate 3-epimerase (EC 5.1.3.1), encoded by MOOJMJEB_02545. Rhea 13677, 13678; KEGG R01529; MetaNetX MNXR104083.
- Phosphate + D-Xylulose 5-phosphate → Acetyl phosphate + Glyceraldehyde 3-phosphate + H2O in the cytosol. Phosphoketolase (xylulose-5-phosphate utilizing), no gene assigned.
- Alpha-D-Ribose 5-phosphate ⇌ D-Ribulose 5-phosphate in the cytosol. Ribose-5-phosphate isomerase (EC 5.3.1.6), encoded by MOOJMJEB_01451 or MOOJMJEB_04530. MetaNetX MNXR104084.
- D-Glucose 6-phosphate ⇌ Beta D glucose 6 phosphate in the cytosol. Glucose 6 phosphate isomerase (EC 5.1.3.15, 5.3.1.9), encoded by MOOJMJEB_04761. MetaNetX MNXR99909.
- Beta D glucose 6 phosphate + NADP+ → 6-phospho-D-glucono-1,5-lactone + H+ + NADPH in the cytosol. Beta-D-Glucose-6-phosphate NADP+ 1-oxoreductase (EC 1.1.1.363, 1.1.1.49), encoded by MOOJMJEB_03512. KEGG R02736; MetaNetX MNXR99903.

Genes: MOOJMJEB_03827, MOOJMJEB_03512, MOOJMJEB_04481, MOOJMJEB_04761, MOOJMJEB_01733, MOOJMJEB_04480, MOOJMJEB_00800, MOOJMJEB_05958, MOOJMJEB_02545, MOOJMJEB_01451, MOOJMJEB_04530, MOOJMJEB_00518, MOOJMJEB_03143, MOOJMJEB_04517, MOOJMJEB_00804, MOOJMJEB_00805, MOOJMJEB_02692, MOOJMJEB_03513

Subsystem: Pentose phosphate pathway